B_producta (DriesClose/Validation-PaRMMoSaHN): trehalose degradation III
Organism: an organism or community that the file does not name
4 reactions and 6 genes.

- Phosphate + Trehalose 6-phosphate → D-glucose-6-phosphate + beta-D-Glucose 1-phosphate in the cytosol. trehalose 6-phosphate:phosphate b-D-glucosyltransferase (EC 2.4.1.216), encoded by OCPOBL_04615 or OCPOBL_18590 or OCPOBL_18670 or OCPOBL_19925. KEGG R05767, R06044; MetaNetX MNXR109822.
- beta-D-Glucose 1-phosphate ⇌ beta-D-Glucose 6-phosphate in the cytosol. beta-D-Glucose 1-phosphate 1,6-phosphomutase (EC 5.4.2.6), encoded by OCPOBL_18585 or OCPOBL_19930. KEGG R02728; MetaNetX MNXR102549.
- Phosphate + Trehalose 6-phosphate → beta-D-Glucose 1-phosphate + 6-O-phosphonato-alpha-D-glucopyranose in the cytosol. trehalose 6-phosphate:phosphate b-D-glucosyltransferase (EC 2.4.1.216), encoded by OCPOBL_04615 or OCPOBL_18590 or OCPOBL_18670 or OCPOBL_19925.
- Phosphate + Trehalose 6-phosphate → beta-D-Glucose 1-phosphate + beta-D-Glucose 6-phosphate in the cytosol. trehalose 6-phosphate:phosphate beta-D-glucosyltransferase (EC 2.4.1.216), encoded by OCPOBL_04615 or OCPOBL_18590 or OCPOBL_18670 or OCPOBL_19925.

Genes: OCPOBL_18585, OCPOBL_19930, OCPOBL_04615, OCPOBL_18590, OCPOBL_18670, OCPOBL_19925